One subsystem of Generated from BioCyc Pathway/Genome Database (bernardnguyen/RetSynth), a genome-scale metabolic model of an organism or community that the file does not name: 9 reactions and 7 genes.

1. rxn03938
   ATP + NAD+ => H+ + 3'-keto-3'-dehydroATP + NADH  (CCO-CYTOSOL)
   Genes: G-10671

2. RXN-9446
   3'-amino-3'-deoxyATP + H2O => 2 H+ + 3'-amino-3'-deoxyAMP + diphosphate  (CCO-CYTOSOL)
   Genes: G-10673

3. RXN-9447
   3'-amino-3'-deoxyAMP + H2O => 3'-amino-3'-deoxyadenosine + phosphate  (CCO-CYTOSOL)
   Genes: G-10674

4. RXN-9448
   3'-amino-3'-deoxyadenosine + L-tyrosine => N6,N6,O-tridemethylpuromycin + H2O  (CCO-CYTOSOL)
   Genes: G-10675

5. RXN-9449
   N6,N6,O-tridemethylpuromycin + acetyl-CoA => H+ + N-acetyl-N6,N6,O-tridemethylpuromycin + CoA  (CCO-CYTOSOL)
   Genes: G-10676

6. RXN-9450
   N-acetyl-N6,N6,O-tridemethylpuromycin + S-adenosyl-L-methionine => H+ + N-acetyl-N6,O-didemethylpuromycin + S-adenosyl-L-homocysteine  (CCO-CYTOSOL)

7. RXN-9451
   N-acetyl-N6,O-didemethylpuromycin + S-adenosyl-L-methionine => H+ + N-acetyl-O-demethylpuromycin + S-adenosyl-L-homocysteine  (CCO-CYTOSOL)

8. rxn03946, EC 2.1.1.38
   N-acetyl-O-demethylpuromycin + S-adenosyl-L-methionine => H+ + N-acetylpuromycin + S-adenosyl-L-homocysteine  (CCO-CYTOSOL)
   Genes: G-10678

9. rxn03947
   N-acetylpuromycin + H2O => puromycin + acetate  (CCO-CYTOSOL)
   Genes: G-10679

Subsystem: puromycin biosynthesis